Pathway: Cysteine and methionine metabolism - Xenorhabdus bovienii SS-2004
KEGG pathway xbo00270
Organism: Xenorhabdus bovienii SS-2004 (Prokaryotes > Bacteria > Enterobacteria > Xenorhabdus)
Genes are placed on KEGG's reference pathway by orthology. The organism may not use every step.
Class: Metabolism > Amino acid metabolism

Cysteine and methionine are sulfur-containing amino acids. Cysteine is synthesized from serine through different pathways in different organism groups. In bacteria and plants, cysteine is converted from serine (via acetylserine) by transfer of hydrogen sulfide. In animals, methionine-derived homocysteine is used as sulfur source and its condensation product with serine (cystathionine) is converted to cysteine. Cysteine is metabolized to pyruvate in multiple routes. Methionine is an essential amino acid, which animals cannot synthesize. In bacteria and plants, methionine is synthesized from aspartate. S-Adenosylmethionine (SAM), synthesized from methionine and ATP, is a methyl group donor in many important transfer reactions including DNA methylation for regulation of gene expression. SAM may also be used to regenerate methionine in the methionine salvage pathway.

Methionine biosynthesis, aspartate => homoserine => methionine (module M00017, complete in this genome):
(1) L-Aspartate => 4-Phospho-L-aspartate. ATP + L-Aspartate <=> ADP + 4-Phospho-L-aspartate (R00480, EC 2.7.2.4). Catalysed by aspartate kinase: lysC (XBJ1_4003); bifunctional aspartokinase / homoserine dehydrogenase 1: thrA (XBJ1_3515); bifunctional aspartokinase / homoserine dehydrogenase 2: metL (XBJ1_4276).
(2) 4-Phospho-L-aspartate => L-Aspartate 4-semialdehyde. L-Aspartate 4-semialdehyde + Orthophosphate + NADP+ <=> 4-Phospho-L-aspartate + NADPH + H+ (R02291, EC 1.2.1.11). Catalysed by aspartate-semialdehyde dehydrogenase: asd (XBJ1_0008).
(3) L-Aspartate 4-semialdehyde <=> L-Homoserine. L-Homoserine + NAD+ <=> L-Aspartate 4-semialdehyde + NADH + H+ (R01773, EC 1.1.1.3). Catalysed by bifunctional aspartokinase / homoserine dehydrogenase 1: thrA; bifunctional aspartokinase / homoserine dehydrogenase 2: metL. Alternatively: L-Homoserine + NADP+ <=> L-Aspartate 4-semialdehyde + NADPH + H+ (R01775, EC 1.1.1.3). Catalysed by bifunctional aspartokinase / homoserine dehydrogenase 1: thrA; bifunctional aspartokinase / homoserine dehydrogenase 2: metL.
(4) L-Homoserine <=> O-Succinyl-L-homoserine. Succinyl-CoA + L-Homoserine <=> CoA + O-Succinyl-L-homoserine (R01777, EC 2.3.1.46). Catalysed by homoserine O-succinyltransferase/O-acetyltransferase: metA (XBJ1_4010).
(5) O-Succinyl-L-homoserine => L-Cystathionine. O-Succinyl-L-homoserine + L-Cysteine <=> L-Cystathionine + Succinate (R03260, EC 2.5.1.48). Catalysed by cystathionine gamma-synthase: metB (XBJ1_4277).
(6) From the product of step 3: L-Homoserine => O-Phospho-L-homoserine. ATP + L-Homoserine <=> ADP + O-Phospho-L-homoserine (R01771, EC 2.7.1.39). Catalysed by homoserine kinase: thrB (XBJ1_3514).
(7) O-Phospho-L-homoserine => L-Cystathionine. Reaction R13363. No gene is listed for this step.
(8) L-Cystathionine => L-Homocysteine. L-Cystathionine + H2O <=> L-Homocysteine + Ammonia + Pyruvate (R01286, EC 4.4.1.13). Catalysed by cysteine-S-conjugate beta-lyase: metC (XBJ1_1716).
(9) L-Homocysteine => L-Methionine. 5-Methyltetrahydropteroyltri-L-glutamate + L-Homocysteine <=> Tetrahydropteroyltri-L-glutamate + L-Methionine (R04405, EC 2.1.1.14). Catalysed by 5-methyltetrahydropteroyltriglutamate--homocysteine methyltransferase: metE (XBJ1_0499).

Cysteine biosynthesis, serine => cysteine (module M00021, complete in this genome):
(1) L-Serine <=> O-Acetyl-L-serine. L-Serine + Acetyl-CoA <=> O-Acetyl-L-serine + CoA (R00586, EC 2.3.1.30). Catalysed by serine O-acetyltransferase: cysE (XBJ1_4330).
(2) O-Acetyl-L-serine + Hydrogen sulfide => L-Cysteine. O-Acetyl-L-serine + Hydrogen sulfide <=> L-Cysteine + Acetate (R00897, EC 2.5.1.47). Catalysed by cysteine synthase: XBJ1_1629, cysK (XBJ1_3122).

Cysteine biosynthesis, homocysteine + serine => cysteine (module M00338, complete in this genome):
(1) L-Serine + L-Homocysteine => L-Cystathionine. L-Serine + L-Homocysteine <=> L-Cystathionine + H2O (R01290, EC 4.2.1.22). Catalysed by cystathionine beta-synthase: XBJ1_3501.
(2) L-Cystathionine <=> L-Cysteine. L-Cystathionine + H2O <=> L-Cysteine + Ammonia + 2-Oxobutanoate (R01001, EC 4.4.1.1). Catalysed by cystathionine gamma-lyase: metB (XBJ1_3500).

Cysteine biosynthesis, methionine => cysteine (module M00609, partly present):
(1) L-Methionine => S-Adenosyl-L-methionine. Orthophosphate + Diphosphate + S-Adenosyl-L-methionine <=> ATP + L-Methionine + H2O (R00177, EC 2.5.1.6). Catalysed by S-adenosylmethionine synthetase: metK (XBJ1_3643).
(2) S-Adenosyl-L-methionine => S-Adenosyl-L-homocysteine. Reaction R10404. No gene is listed for this step.
(3) S-Adenosyl-L-homocysteine => S-Ribosyl-L-homocysteine. S-Adenosyl-L-homocysteine + H2O <=> S-Ribosyl-L-homocysteine + Adenine (R00194, EC 3.2.2.9). Catalysed by adenosylhomocysteine nucleosidase: mtn (XBJ1_3658).
(4) S-Ribosyl-L-homocysteine => L-Homocysteine. S-Ribosyl-L-homocysteine <=> (S)-4,5-Dihydroxypentane-2,3-dione + L-Homocysteine (R01291, EC 4.4.1.21). Catalysed by S-ribosylhomocysteine lyase: luxS (XBJ1_3281).
(5) L-Homocysteine => L-Cystathionine. Reaction R10305. No gene is listed for this step.
(6) L-Cystathionine <=> L-Cysteine. Reaction R01001 (metB), as in step 2 of module M00338.

Further reactions:
  5'-Methylthioadenosine => 5-Methylthio-D-ribose. 5'-Methylthioadenosine + H2O <=> Adenine + 5-Methylthio-D-ribose (R01401, EC 3.2.2.9). Catalysed by adenosylhomocysteine nucleosidase: mtn.
  5'-Methylthioadenosine => S-Methyl-5-thio-D-ribose 1-phosphate. 5'-Methylthioadenosine + Orthophosphate <=> Adenine + S-Methyl-5-thio-D-ribose 1-phosphate (R01402, EC 2.4.2.28). Catalysed by purine-nucleoside/S-methyl-5'-thioadenosine phosphorylase / adenosine deaminase: XBJ1_3258.
  4-Methylthio-2-oxobutanoic acid => L-Methionine. 4-Methylthio-2-oxobutanoic acid + L-Glutamate <=> L-Methionine + 2-Oxoglutarate (R07396, EC 2.6.1.57). Catalysed by aromatic-amino-acid transaminase: tyrB (XBJ1_3911).
  Methanethiol => L-Methionine. O-Acetyl-L-homoserine + Methanethiol <=> L-Methionine + Acetate (R00651, EC 2.5.1.49). Catalysed by O-acetylhomoserine (thiol)-lyase: metY (XBJ1_0485).
  L-Homoserine => O-Acetyl-L-homoserine. Acetyl-CoA + L-Homoserine <=> CoA + O-Acetyl-L-homoserine (R01776, EC 2.3.1.31). Catalysed by homoserine O-succinyltransferase/O-acetyltransferase: metA.
  O-Acetyl-L-homoserine => L-Homocysteine. O-Acetyl-L-homoserine + Hydrogen sulfide <=> L-Homocysteine + Acetate (R01287, EC 2.5.1.49). Catalysed by O-acetylhomoserine (thiol)-lyase: metY.
  O-Acetyl-L-homoserine => L-Homocysteine. O-Acetyl-L-homoserine + Thiosulfate + Thioredoxin + H+ <=> L-Homocysteine + Sulfite + Thioredoxin disulfide + Acetate (R02026). Catalysed by cystathionine gamma-synthase: metB; O-acetylhomoserine (thiol)-lyase: metY.
  O-Acetyl-L-homoserine => L-Cystathionine. O-Acetyl-L-homoserine + L-Cysteine <=> L-Cystathionine + Acetate (R03217, EC 2.5.1.48). Catalysed by cystathionine gamma-synthase: metB.
  O-Succinyl-L-homoserine => 2-Oxobutanoate. O-Succinyl-L-homoserine + H2O <=> 2-Oxobutanoate + Succinate + Ammonia (R00999, EC 2.5.1.48). Catalysed by cystathionine gamma-synthase: metB.
  2-Oxobutanoate <=> (S)-2-Aminobutanoate. (S)-2-Aminobutanoate + 2-Oxoglutarate <=> 2-Oxobutanoate + L-Glutamate (R10991, EC 2.6.1.42). Catalysed by branched-chain amino acid aminotransferase: ilvE (XBJ1_4193).
  (S)-2-Aminobutanoate => gamma-L-Glutamyl-L-2-aminobutyrate. ATP + L-Glutamate + (S)-2-Aminobutanoate <=> ADP + Orthophosphate + gamma-L-Glutamyl-L-2-aminobutyrate (R10993, EC 6.3.2.2). Catalysed by glutamate---cysteine ligase: gshA (XBJ1_3282).
  gamma-L-Glutamyl-L-2-aminobutyrate => Ophthalmate. ATP + gamma-L-Glutamyl-L-2-aminobutyrate + Glycine <=> ADP + Orthophosphate + Ophthalmate (R10994, EC 6.3.2.3). Catalysed by glutathione synthase: gshB (XBJ1_3338).
  O-Succinyl-L-homoserine => L-Homocysteine. O-Succinyl-L-homoserine + Hydrogen sulfide <=> L-Homocysteine + Succinate (R01288, EC 2.5.1.48). Catalysed by cystathionine gamma-synthase: metB.
  L-Cysteine <=> Pyruvate. L-Cysteine + H2O <=> Hydrogen sulfide + Pyruvate + Ammonia (R00782, EC 4.4.1.1, 4.4.1.13). Catalysed by cystathionine gamma-lyase: metB; cysteine-S-conjugate beta-lyase: metC.
  3-Sulfino-L-alanine => 3-Sulfinylpyruvate. 3-Sulfino-L-alanine + 2-Oxoglutarate <=> 3-Sulfinylpyruvate + L-Glutamate (R02619, EC 2.6.1.1). Catalysed by aspartate aminotransferase: aspC (XBJ1_0796).
  Mercaptopyruvate => Pyruvate. Mercaptopyruvate + Thioredoxin <=> Hydrogen sulfide + Pyruvate + Thioredoxin disulfide (R03105, EC 2.8.1.2). Catalysed by thiosulfate/3-mercaptopyruvate sulfurtransferase: sseA (XBJ1_0966).
  L-Cysteine <=> Mercaptopyruvate. L-Cysteine + 2-Oxoglutarate <=> Mercaptopyruvate + Glutamate (R00896, EC 2.6.1.1). Catalysed by aspartate aminotransferase: aspC.
  L-Cysteate <=> 3-Sulfopyruvate. L-Cysteate + 2-Oxoglutarate <=> 3-Sulfopyruvate + L-Glutamate (R02433, EC 2.6.1.1). Catalysed by aspartate aminotransferase: aspC.
  L-Cysteine <=> D-Cysteine (R00903, EC 5.1.1.10). Catalysed by amino-acid racemase: XBJ1_3817.
  L-Cystine => Thiocysteine. L-Cystine + H2O <=> Pyruvate + Ammonia + Thiocysteine (R02408, EC 4.4.1.1, 4.4.1.13). Catalysed by cystathionine gamma-lyase: metB; cysteine-S-conjugate beta-lyase: metC.
  L-Serine => Dehydroalanine. L-Serine <=> Dehydroalanine + H2O (R00590, EC 4.3.1.17). Catalysed by L-serine dehydratase: sdaA (XBJ1_2564).
  O-Phospho-L-serine <=> 3-Phosphonooxypyruvate. O-Phospho-L-serine + 2-Oxoglutarate <=> 3-Phosphonooxypyruvate + L-Glutamate (R04173, EC 2.6.1.52). Catalysed by phosphoserine aminotransferase: serC (XBJ1_0817).
  3-Phosphonooxypyruvate <=> 3-Phospho-D-glycerate. 3-Phospho-D-glycerate + NAD+ <=> 3-Phosphonooxypyruvate + NADH + H+ (R01513, EC 1.1.1.95). Catalysed by D-3-phosphoglycerate dehydrogenase / 2-oxoglutarate reductase: serA (XBJ1_3444).
  O-Phospho-L-serine => L-Cysteine. O-Phospho-L-serine + Hydrogen sulfide <=> L-Cysteine + Orthophosphate (R07274, EC 2.5.1.47). Catalysed by cysteine synthase: XBJ1_1629, cysK.
  O-Acetyl-L-serine => S-Sulfo-L-cysteine. O-Acetyl-L-serine + Thiosulfate <=> S-Sulfo-L-cysteine + Acetate (R03132, EC 2.5.1.144). Catalysed by S-sulfo-L-cysteine synthase (O-acetyl-L-serine-dependent): cysM (XBJ1_3128).
  L-Methionine S-oxide => L-Methionine. L-Methionine + Thioredoxin disulfide + H2O <=> L-Methionine S-oxide + Thioredoxin (R02025, EC 1.8.4.14). Catalysed by L-methionine (R)-S-oxide reductase: XBJ1_2553.
  (2R)-3-Sulfolactate <=> 3-Sulfopyruvate. (2R)-3-Sulfolactate + NAD+ <=> 3-Sulfopyruvate + NADH + H+ (R07136, EC 1.1.1.37). Catalysed by malate dehydrogenase: mdh (XBJ1_0349).

Modules complete in this genome:
  Cysteine biosynthesis, serine => cysteine (M00021)
  Cysteine biosynthesis, homocysteine + serine => cysteine (M00338)
  Methionine biosynthesis, aspartate => homoserine => methionine (M00017)
